Organism: Bos taurus
Category: Metabolite Pathway / Metabolic
Propagated by homology from SMP0017233

Description:
A triglyceride (TG, triacylglycerol, TAG, or triacylglyceride) is an ester derived from glycerol and three fatty acids. Triglycerides are the main constituents of body fat in humans and other animals, as well as vegetable fat. They are also present in the blood to enable the bidirectional transference of adipose fat and blood glucose from the liver, and are a major component of human skin oils. (Wikipedia) De novo biosynthesis of triglycerides is also known as the phosphatidic acid pathway, and it is mainly associated with the liver and adipose tissue. All membrane-localized enzymes are coloured dark green in the image. First, dihydroxyacetone phosphate (or glycerone phosphate) from glycolysis is used by the cytosolic enzyme glycerol-3-phosphate dehydrogenase [NAD(+)] to synthesize sn-glycerol 3-phosphate. Second, the mitochondrial outer membrane enzyme glycerol-3-phosphate acyltransferase esterifies an acyl-group to the sn-1 position of sn-glycerol 3-phosphate to form 1-acyl-sn-glycerol 3-phosphate (lysophosphatidic acid or LPA). The next three steps are localized to the endoplasmic reticulum membrane. The enzyme 1-acyl-sn-glycerol-3-phosphate acyltransferase converts LPA into phosphatidic acid (1,2-diacyl-sn-glycerol 3-phosphate) by esterifying an acyl-group to the sn-2 position of the glycerol backbone. Next, magnesium-dependent phosphatidate phosphatase catalyzes the conversion of phosphatidic acid into diacylglycerol. Last, the enzyme diacylglycerol O-acyltransferase synthesizes triacylglycerol from diacylglycerol and a fatty acyl-CoA.

Reactions among these elements:
1. Dihydroxyacetone phosphate + NADH => Glycerol 3-phosphate + NAD; catalysed by Glycerol-3-phosphate dehydrogenase [NAD(+)], cytoplasmic (GPD1)
2. Pentadecanoyl-CoA + Glycerol 3-phosphate => Coenzyme A + LysoPA(15:0/0:0); catalysed by Glycerol-3-phosphate acyltransferase (GNPAT), glycerol-3-phosphate acyltransferase
3. LysoPA(15:0/0:0) + Meadoyl-CoA => Coenzyme A + PA(15:0/20:3(5Z,8Z,11Z)); catalysed by 1-Acyl-sn-glycerol-3-phosphate acyltransferase (AGPAT1)
4. PA(15:0/20:3(5Z,8Z,11Z)) + Water => DG(15:0/20:3(5Z,8Z,11Z)/0:0) + Phosphate; catalysed by Phosphatidate phosphatase
5. DG(15:0/20:3(5Z,8Z,11Z)/0:0) + Palmitoleyl-CoA => TG(15:0/20:3(5Z,8Z,11Z)/16:1(9Z)) + Coenzyme A; catalysed by Diacylglycerol O-acyltransferase

Proteins:
Glycerol-3-phosphate dehydrogenase [NAD(+)], cytoplasmic (GPD1, Q5EA88)

Metabolites:
Coenzyme A; DG(15:0/20:3(5Z,8Z,11Z)/0:0); Dihydroxyacetone phosphate; Glycerol 3-phosphate; Hydrogen Ion; LysoPA(15:0/0:0); Meadoyl-CoA; NAD; NADH; PA(15:0/20:3(5Z,8Z,11Z)); Palmitoleyl-CoA; Pentadecanoyl-CoA; Phosphate; TG(15:0/20:3(5Z,8Z,11Z)/16:1(9Z)); Water

References:
PMID 16305752, PMID 16276094, PMID 11860120, PMID 19393038, PMID 11827942, PMID 12077321

Pathway: De Novo Triacylglycerol Biosynthesis TG(15:0/20:3(5Z,8Z,11Z)/16:1(9Z)) (SMP0151557)